One subsystem of MAGs_co_1366 (ParkinsonLab/ChickenGIT_modeling), a genome-scale metabolic model of an organism or community that the file does not name: 5 reactions and 3 genes.

reaction | equation | compartment | EC | gene rule | PMID
L-Glutamine amidohydrolase | H2O + L-Glutamine → NH3 + L-Glutamate | cytosol | 3.5.1.38, 3.5.1.2 | - | -
D-Glutamine amidohydrolase | H2O + D-Glutamine → NH3 + D-Glutamate | cytosol | 3.5.1.38, 3.5.1.2 | - | -
L-Aspartate:tRNA(Asp) ligase (AMP-forming) | ATP + L-Aspartate + tRNA(Asp) ⇌ PPi + H+ + AMP + L-Aspartyl-tRNA(Asp) | cytosol | 6.1.1.23, 6.1.1.12 | MAGs_co_1366_fna100_2761_4515 | -
L-Aspartate:tRNAAsn ligase (AMP-forming) | ATP + L-Aspartate + tRNA(Asn) → PPi + H+ + AMP + Asp-tRNA(Asn) | cytosol | 6.1.1.23 | MAGs_co_1366_fna100_2761_4515 | -
asparaginyl-tRNA synthase (glutamine-hydrolysing) | 2 H2O + ATP + L-Glutamine + Asp-tRNA(Asn) → Phosphate + 2 H+ + ADP + L-Glutamate + tRNA(Asn) + L-Asparagine | cytosol | 6.3.5.6 | MAGs_co_1366_fna16_1727_303 and MAGs_co_1366_fna16_3213_1777 | -

Subsystem: L-asparagine biosynthesis III (tRNA-dependent)